Azotobacter vinelandii CA6 (jmcamza/biotech-strains-gems): Oxidative Phosphorylation
Organism: Azotobacter vinelandii CA6
30 reactions and 67 genes.
The model file names no subsystems; reactions are grouped by the subsystem or pathway that their identifiers have in BiGG, VMH, KEGG or MetaCyc, so a group may be only a fragment of its pathway.

1. ATP synthase (four protons for one ATP) (periplasm) (ATPS4rpp), EC 3.6.3.14
   ADP [cytosol] + Phosphate [cytosol] + 4 H+ [periplasm] => ATP [cytosol] + 3 H+ [cytosol] + H2O [cytosol]
   Genes: atpG and atpA and ACZ5DL_RS23750 and atpE and atpB and atpD and ACZ5DL_RS23770 and ACZ5DL_RS23745

2. Calcium transport via ABC system (CA2abc), EC 3.6.3.8
   ATP [cytosol] + H2O [cytosol] + Calcium [extracellular space] => ADP [cytosol] + Calcium [cytosol] + H+ [cytosol] + Phosphate [cytosol]

3. Cytochrome oxidase bd (ubiquinol-8: 2 protons) (CYTBD)
   2 H+ [cytosol] + 0.5 O2 [cytosol] + Ubiquinol-8 [cytosol] => H2O [cytosol] + Ubiquinone-8 [cytosol] + 2 H+ [extracellular space]
   Genes: cydB and ACZ5DL_RS14295

4. Cytochrome oxidase bd (ubiquinol-8: 2 protons) (periplasm) (CYTBDpp)
   2 H+ [cytosol] + 0.5 O2 [cytosol] + Ubiquinol-8 [cytosol] => H2O [cytosol] + Ubiquinone-8 [cytosol] + 2 H+ [periplasm]
   Genes: (cydB and ACZ5DL_RS18495) or (cydB and ACZ5DL_RS14295)

5. Formate dehydrogenase (quinone-8: 2 protons) (FDH2), EC 1.2.2.1
   Formate [cytosol] + 3 H+ [cytosol] + Ubiquinone-8 [cytosol] => CO2 [cytosol] + Ubiquinol-8 [cytosol] + 2 H+ [extracellular space]
   Genes: fdnG and WP_012699070.1 and ACZ5DL_RS21770

6. Formate dehydrogenase (quinone-8) (periplasm) (FDH4pp)
   2 H+ [cytosol] + Ubiquinone-8 [cytosol] + Formate [periplasm] => Ubiquinol-8 [cytosol] + CO2 [periplasm] + H+ [periplasm]
   Genes: fdnG and WP_012699070.1 and ACZ5DL_RS21770

7. Formate dehydrogenase (quinone-8) (periplasm) (FDH4pp_1), EC 1.2.2.1
   2 H+ [cytosol] + Ubiquinone-8 [cytosol] + Formate [periplasm] => CO2 [cytosol] + Ubiquinol-8 [cytosol] + H+ [periplasm]
   Genes: fdnG and WP_012699070.1 and ACZ5DL_RS21770

8. Glucose dehydrogenase (ubiquinone-8 as acceptor) (periplasm) (GLCDpp)
   Ubiquinone-8 [cytosol] + D-Glucose [periplasm] + H2O [periplasm] => Ubiquinol-8 [cytosol] + D-Gluconate [periplasm] + H+ [periplasm]
   Genes: ACZ5DL_RS15735 or ACZ5DL_RS04815 or ACZ5DL_RS01460

9. L-Lactate dehydrogenase (ubiquinone) (L_LACD2), EC 1.1.2.3
   L-Lactate + Ubiquinone-8 => Pyruvate + Ubiquinol-8  (cytosol)
   Genes: ACZ5DL_RS17910 or (ACZ5DL_RS03365 and ACZ5DL_RS03360 and ACZ5DL_RS03355)

10. NADH dehydrogenase (ubiquinone-8 & 3 protons) (periplasm) (NADH16pp), EC 1.6.5.3
   4 H+ [cytosol] + NADH [cytosol] + Ubiquinone-8 [cytosol] => NAD+ [cytosol] + Ubiquinol-8 [cytosol] + 3 H+ [periplasm]
   Genes: ACZ5DL_RS10345 and ACZ5DL_RS10340 and nuoC and nuoE and nuoF and nuoG and nuoH and nuoI and nuoJ and nuoK and nuoL and nuoM and nuoN

11. NADH dehydrogenase (ubiquinone-8 ) (NADH5)
   H+ + NADH + Ubiquinone-8 => NAD+ + Ubiquinol-8  (cytosol)
   Genes: ACZ5DL_RS18070 or ACZ5DL_RS00495

12. NADPH Quinone Reductase (Ubiquinone-8) (NADPHQR2)
   H+ + NADPH + Ubiquinone-8 => NADP+ + Ubiquinol-8  (cytosol)
   Genes: ACZ5DL_RS23495 or ACZ5DL_RS07795 or ACZ5DL_RS01830

13. NAD transhydrogenase (NADTRHD), EC 1.6.1.3
   NAD+ + NADPH => NADH + NADP+  (cytosol)
   Genes: sthA or (ACZ5DL_RS22715 and ACZ5DL_RS22710) or (ACZ5DL_RS22715 and ACZ5DL_RS22705)

14. Nitrite Reductase (NADH) (NTRIR2x), EC 1.7.1.4
   5 H+ + 3 NADH + Nitrite => 2 H2O + 3 NAD+ + Ammonium  (cytosol)
   Genes: nirD and nirB

15. QRr
   H+ + NADPH + Ubiquinone => NADP+ + Ubiquinol  (cytosol)
   Genes: ACZ5DL_RS07175

16. Succinate dehydrogenase (irreversible) (SUCDi)
   Ubiquinone-8 + Succinate => Fumarate + Ubiquinol-8  (cytosol)
   Genes: sdhD and ACZ5DL_RS09730 and sdhA and WP_072432564.1

17. NAD(P) transhydrogenase (THD2), EC 1.6.1.1
   NADH [cytosol] + NADP+ [cytosol] + 2 H+ [extracellular space] => 2 H+ [cytosol] + NAD+ [cytosol] + NADPH [cytosol]
   Genes: ACZ5DL_RS22715 and ACZ5DL_RS22705

18. NAD(P) transhydrogenase (periplasm) (THD2pp), EC 1.6.1.1
   NADH [cytosol] + NADP+ [cytosol] + 2 H+ [periplasm] => 2 H+ [cytosol] + NAD+ [cytosol] + NADPH [cytosol]
   Genes: (ACZ5DL_RS22715 and ACZ5DL_RS22710) or (ACZ5DL_RS22715 and ACZ5DL_RS22705)

19. Thioredoxin reductase (NADPH) (TRDR), EC 1.8.1.9
   H+ + NADPH + Oxidized thioredoxin => NADP+ + Reduced thioredoxin  (cytosol)
   Genes: ahpF or trxB or trxC or (trxA and trxB) or (trxB and ACZ5DL_RS06355) or (trxB and trxA)

20. CYO1b
   0.5 O2 + 2 Ferrocytochrome c C42H53FeN8O6S2 => H2O + 2 Ferricytochrome c  (cytosol)
   Genes: (ACZ5DL_RS23115 and ACZ5DL_RS23110 and ctaD and coxB) or (ccoP and ACZ5DL_RS14245 and ccoO and ccoN)

21. CYO1 KT (CYO1_KT)
   2 H+ [cytosol] + Ubiquinol-8 [cytosol] + 2 Ferricytochrome c [cytosol] => Ubiquinone-8 [cytosol] + 2 H+ [periplasm] + 2 Ferrocytochrome c C42H53FeN8O6S2 [cytosol]
   Genes: ACZ5DL_RS17565 and ACZ5DL_RS17560 and petA

22. Cytochrome oxidase bd (menaquinol-8: 2 protons) (periplasm) (CYTBD2pp)
   2 H+ [cytosol] + Menaquinol 8 [cytosol] + 0.5 O2 [cytosol] => H2O [cytosol] + Menaquinone 8 [cytosol] + 2 H+ [periplasm]
   Genes: cydB and ACZ5DL_RS14295

23. Formate Dehydrogenase (menaquinone-8: 2 protons) (FDH3), EC 1.2.2.1
   Formate [cytosol] + 3 H+ [cytosol] + Menaquinone 8 [cytosol] => CO2 [cytosol] + Menaquinol 8 [cytosol] + 2 H+ [extracellular space]
   Genes: fdnG and WP_012699070.1 and ACZ5DL_RS21770

24. Formate Dehydrogenase (menaquinone-8) (periplasm) (FDH5pp)
   2 H+ [cytosol] + Menaquinone 8 [cytosol] + Formate [periplasm] => Menaquinol 8 [cytosol] + CO2 [periplasm] + H+ [periplasm]
   Genes: fdnG and WP_012699070.1 and ACZ5DL_RS21770

25. Formate Dehydrogenase (menaquinone-8) (periplasm) (FDH5pp_1), EC 1.2.2.1
   2 H+ [cytosol] + Menaquinone 8 [cytosol] + Formate [periplasm] => CO2 [cytosol] + Menaquinol 8 [cytosol] + H+ [periplasm]
   Genes: fdnG and WP_012699070.1 and ACZ5DL_RS21770

26. L-Lactate dehydrogenase (menaquinone) (L_LACD3), EC 1.1.2.3
   L-Lactate + Menaquinone 8 => Menaquinol 8 + Pyruvate  (cytosol)
   Genes: ACZ5DL_RS17910 or (ACZ5DL_RS03365 and ACZ5DL_RS03360 and ACZ5DL_RS03355)

27. NADH dehydrogenase (menaquinone-8 & 0 protons) (NADH10)
   H+ + Menaquinone 8 + NADH => Menaquinol 8 + NAD+  (cytosol)
   Genes: wrbA

28. NADPH Quinone Reductase (Menaquinone-8) (NADPHQR3)
   H+ + Menaquinone 8 + NADPH => Menaquinol 8 + NADP+  (cytosol)
   Genes: wrbA or ACZ5DL_RS01830

29. Dimethyl sulfoxide reductase (Demethylmenaquinol 8) (DMSOR2e)
   2-Demethylmenaquinol 8 [cytosol] + Dimethyl sulfoxide [extracellular space] => 2-Demethylmenaquinone 8 [cytosol] + Dimethyl sulfide [extracellular space] + H2O [extracellular space]

30. NADPH Quinone Reductase (2-Demethylmenaquinone-8) (NADPHQR4)
   2-Demethylmenaquinone 8 + H+ + NADPH => 2-Demethylmenaquinol 8 + NADP+  (cytosol)
   Genes: ACZ5DL_RS01830